A KEGG organism pathway
Organism: Francisella tularensis subsp. novicida U112 (Prokaryotes > Bacteria > other Gammaproteobacteria > Francisella)
Derived from the reference map by orthology, which does not show that the pathway is active here.

Reaction sequence 1
1. ADP => dADP. dADP + Thioredoxin disulfide + H2O <=> Thioredoxin + ADP (R02017, EC 1.17.4.1). Catalysed by ribonucleoside-diphosphate reductase alpha chain: AW25_1031; ribonucleoside-diphosphate reductase beta chain: AW25_1028.
2. dADP <=> dATP. ATP + dADP <=> ADP + dATP (R01137, EC 2.7.4.6). Catalysed by nucleoside-diphosphate kinase: ndk (AW25_1772).
3. New starting compound: GDP => dGDP. dGDP + Thioredoxin disulfide + H2O <=> GDP + Thioredoxin (R02019, EC 1.17.4.1). Catalysed by ribonucleoside-diphosphate reductase alpha chain: AW25_1031; ribonucleoside-diphosphate reductase beta chain: AW25_1028.
4. dGDP <=> dGTP. ATP + dGDP <=> ADP + dGTP (R01857, EC 2.7.4.6). Catalysed by nucleoside-diphosphate kinase: ndk.
5. New starting compound: CDP => dCDP. dCDP + Thioredoxin disulfide + H2O <=> Thioredoxin + CDP (R02024, EC 1.17.4.1). Catalysed by ribonucleoside-diphosphate reductase alpha chain: AW25_1031; ribonucleoside-diphosphate reductase beta chain: AW25_1028.
6. dCDP <=> dCTP. ATP + dCDP <=> ADP + dCTP (R02326, EC 2.7.4.6). Catalysed by nucleoside-diphosphate kinase: ndk.
7. New starting compound: UDP <=> dUDP. dUDP + Thioredoxin disulfide + H2O <=> Thioredoxin + UDP (R02018, EC 1.17.4.1). Catalysed by ribonucleoside-diphosphate reductase alpha chain: AW25_1031; ribonucleoside-diphosphate reductase beta chain: AW25_1028.
8. dUDP <=> dUTP. ATP + dUDP <=> ADP + dUTP (R02331, EC 2.7.4.6). Catalysed by nucleoside-diphosphate kinase: ndk.

Reaction sequence 2
1. UDP <=> dUDP. Reaction R02018 (AW25_1031, AW25_1028), as in step 7 of reaction sequence 1.
2. dUDP <=> dUTP. Reaction R02331 (ndk), as in step 8 of reaction sequence 1.
3. dUTP => dUMP. dUTP + H2O <=> dUMP + Diphosphate (R02100, EC 3.6.1.23). Catalysed by dUTP diphosphatase: dut (AW25_1809).
4. dUMP => dTMP. dUMP + 5,10-Methylenetetrahydrofolate <=> Dihydrofolate + dTMP (R02101, EC 2.1.1.45). Catalysed by thymidylate synthase: thyA (AW25_758).
5. dTMP => dTDP. ATP + dTMP <=> ADP + dTDP (R02094, EC 2.7.4.9). Catalysed by dTMP kinase: tmk (AW25_399).
6. dTDP <=> dTTP. ATP + dTDP <=> ADP + dTTP (R02093, EC 2.7.4.6). Catalysed by nucleoside-diphosphate kinase: ndk.

Reaction sequence 3
1. IMP => Xanthosine 5'-phosphate. IMP + NAD+ + H2O <=> Xanthosine 5'-phosphate + NADH + H+ (R01130, EC 1.1.1.205). Catalysed by IMP dehydrogenase: guaB (AW25_1364).
2. Xanthosine 5'-phosphate => GMP. ATP + Xanthosine 5'-phosphate + Ammonia <=> AMP + Diphosphate + GMP (R01230, EC 6.3.5.2). Catalysed by GMP synthase (glutamine-hydrolysing): guaA (AW25_1121). Alternatively: ATP + Xanthosine 5'-phosphate + L-Glutamine + H2O <=> AMP + Diphosphate + GMP + L-Glutamate (R01231, EC 6.3.5.2). Catalysed by GMP synthase (glutamine-hydrolysing): guaA.
3. GMP <=> GDP. ATP + GMP <=> ADP + GDP (R00332, EC 2.7.4.8). Catalysed by guanylate kinase: gmk (AW25_1333).
4. GDP <=> GTP. ATP + GDP <=> ADP + GTP (R00330, EC 2.7.4.6). Catalysed by nucleoside-diphosphate kinase: ndk.

Reaction sequence 4
1. UMP <=> UDP. ATP + UMP <=> ADP + UDP (R00158, EC 2.7.4.22). Catalysed by uridylate kinase: pyrH (AW25_1813).
2. UDP <=> UTP. ATP + UDP <=> ADP + UTP (R00156, EC 2.7.4.6). Catalysed by nucleoside-diphosphate kinase: ndk.
3. UTP => CTP. ATP + UTP + Ammonia <=> ADP + Orthophosphate + CTP (R00571, EC 6.3.4.2). Catalysed by CTP synthase: pyrG (AW25_1773). Alternatively: ATP + UTP + L-Glutamine + H2O <=> ADP + Orthophosphate + CTP + L-Glutamate (R00573, EC 6.3.4.2). Catalysed by CTP synthase: pyrG.
4. CTP <=> CDP. ATP + CDP <=> ADP + CTP (R00570, EC 2.7.4.6). Catalysed by nucleoside-diphosphate kinase: ndk.

Reaction sequence 5
1. IMP => N6-(1,2-Dicarboxyethyl)-AMP. GTP + IMP + L-Aspartate <=> GDP + Orthophosphate + N6-(1,2-Dicarboxyethyl)-AMP (R01135, EC 6.3.4.4). Catalysed by adenylosuccinate synthase: purA (AW25_22).
2. N6-(1,2-Dicarboxyethyl)-AMP => AMP. N6-(1,2-Dicarboxyethyl)-AMP <=> Fumarate + AMP (R01083, EC 4.3.2.2). Catalysed by adenylosuccinate lyase: purB (AW25_294).
3. AMP <=> ADP. ATP + AMP <=> 2 ADP (R00127, EC 2.7.4.3). Catalysed by adenylate kinase: adk (AW25_866).
4. ADP <=> ATP. ATP + NDP <=> ADP + Nucleoside triphosphate (R00331, EC 2.7.4.6). Catalysed by nucleoside-diphosphate kinase: ndk.

Further reactions
- Adenosine => Inosine. Adenosine + H2O <=> Inosine + Ammonia (R01560, EC 3.5.4.4). Catalysed by adenosine deaminase: AW25_1328; purine-nucleoside/S-methyl-5'-thioadenosine phosphorylase / adenosine deaminase: AW25_933.
- Inosine <=> Hypoxanthine. Inosine + Orthophosphate <=> Hypoxanthine + alpha-D-Ribose 1-phosphate (R01863, EC 2.4.2.1). Catalysed by purine-nucleoside phosphorylase: deoD (AW25_1355); purine-nucleoside/S-methyl-5'-thioadenosine phosphorylase / adenosine deaminase: AW25_933.
- Guanosine <=> Guanine. Guanosine + Orthophosphate <=> Guanine + alpha-D-Ribose 1-phosphate (R02147, EC 2.4.2.1). Catalysed by purine-nucleoside phosphorylase: deoD; purine-nucleoside/S-methyl-5'-thioadenosine phosphorylase / adenosine deaminase: AW25_933.
- Adenine <=> AMP. AMP + Diphosphate <=> Adenine + 5-Phospho-alpha-D-ribose 1-diphosphate (R00190, EC 2.4.2.7). Catalysed by adenine phosphoribosyltransferase: apt (AW25_356).
- Hypoxanthine => IMP. IMP + Diphosphate <=> Hypoxanthine + 5-Phospho-alpha-D-ribose 1-diphosphate (R01132, EC 2.4.2.8). Catalysed by hypoxanthine phosphoribosyltransferase: hpt (AW25_21).
- dGTP => Deoxyguanosine. dGTP + H2O <=> Deoxyguanosine + Triphosphate (R01856, EC 3.1.5.1). Catalysed by dGTPase: dgt (AW25_1395).
- Deoxyguanosine <=> Guanine. Deoxyguanosine + Orthophosphate <=> Guanine + 2-Deoxy-D-ribose 1-phosphate (R01969, EC 2.4.2.1). Catalysed by purine-nucleoside phosphorylase: deoD.
- Guanine => GMP. GMP + Diphosphate <=> Guanine + 5-Phospho-alpha-D-ribose 1-diphosphate (R01229, EC 2.4.2.8). Catalysed by hypoxanthine phosphoribosyltransferase: hpt.
- dGMP <=> dGDP. ATP + dGMP <=> ADP + dGDP (R02090, EC 2.7.4.8). Catalysed by guanylate kinase: gmk.
- Uracil => UMP. UMP + Diphosphate <=> Uracil + 5-Phospho-alpha-D-ribose 1-diphosphate (R00966, EC 2.4.2.9). Catalysed by uracil phosphoribosyltransferase: upp (AW25_1398).
- Uridine => UMP. ATP + Uridine <=> ADP + UMP (R00964, EC 2.7.1.48). Catalysed by uridine kinase: udk (AW25_1415).
- Uridine => UMP. GTP + Uridine <=> GDP + UMP (R00968, EC 2.7.1.48). Catalysed by uridine kinase: udk.
- Uridine <=> Uracil. Uridine + Orthophosphate <=> Uracil + alpha-D-Ribose 1-phosphate (R01876, EC 2.4.2.3). Catalysed by uridine phosphorylase: AW25_1373.
- Cytidine => CMP. ATP + Cytidine <=> ADP + CMP (R00513, EC 2.7.1.48). Catalysed by uridine kinase: udk.
- CMP <=> CDP. ATP + CMP <=> ADP + CDP (R00512, EC 2.7.4.25). Catalysed by CMP/dCMP kinase: cmk (AW25_1056).
- Cytidine => CMP. GTP + Cytidine <=> GDP + CMP (R00517, EC 2.7.1.48). Catalysed by uridine kinase: udk.
- Cytidine => Uridine. Cytidine + H2O <=> Uridine + Ammonia (R01878, EC 3.5.4.5). Catalysed by cytidine deaminase: cdd (AW25_1374).
- dUMP => dUDP. ATP + dUMP <=> ADP + dUDP (R02098, EC 2.7.4.9). Catalysed by dTMP kinase: tmk.
- Deoxyuridine => dUMP. ATP + Deoxyuridine <=> ADP + dUMP (R02099, EC 2.7.1.21). Catalysed by thymidine kinase: AW25_948.
- dCMP <=> dCDP. ATP + dCMP <=> ADP + dCDP (R01665, EC 2.7.4.25). Catalysed by CMP/dCMP kinase: cmk.
- Deoxycytidine => Deoxyuridine. Deoxycytidine + H2O <=> Deoxyuridine + Ammonia (R02485, EC 3.5.4.5). Catalysed by cytidine deaminase: cdd.
- dCTP => dUTP. dCTP + H2O <=> dUTP + Ammonia (R02325, EC 3.5.4.13). Catalysed by dCTP deaminase: dcd (AW25_1145).
- Thymidine => dTMP. ATP + Thymidine <=> ADP + dTMP (R01567, EC 2.7.1.21). Catalysed by thymidine kinase: AW25_948.
- Adenosine <=> Adenine. Adenosine + Orthophosphate <=> Adenine + alpha-D-Ribose 1-phosphate (R01561, EC 2.4.2.1). Catalysed by purine-nucleoside phosphorylase: deoD; purine-nucleoside/S-methyl-5'-thioadenosine phosphorylase / adenosine deaminase: AW25_933.
- Xanthine => Xanthosine 5'-phosphate. Xanthosine 5'-phosphate + Diphosphate <=> Xanthine + 5-Phospho-alpha-D-ribose 1-diphosphate (R02142, EC 2.4.2.8). Catalysed by hypoxanthine phosphoribosyltransferase: hpt.
- Xanthosine <=> Xanthine. Xanthosine + Orthophosphate <=> Xanthine + alpha-D-Ribose 1-phosphate (R02297, EC 2.4.2.1). Catalysed by purine-nucleoside phosphorylase: deoD.
- XTP => Xanthosine 5'-phosphate. XTP + H2O <=> Xanthosine 5'-phosphate + Diphosphate (R02720, EC 3.6.1.66). Catalysed by XTP/dITP diphosphohydrolase: rdgB (AW25_533).
- dIDP <=> dITP. ATP + dIDP <=> ADP + dITP (R03530, EC 2.7.4.6). Catalysed by nucleoside-diphosphate kinase: ndk.
- dITP => 2'-Deoxyinosine 5'-phosphate. dITP + H2O <=> 2'-Deoxyinosine 5'-phosphate + Diphosphate (R03531, EC 3.6.1.66). Catalysed by XTP/dITP diphosphohydrolase: rdgB.
- Deoxyinosine <=> Hypoxanthine. Deoxyinosine + Orthophosphate <=> Hypoxanthine + 2-Deoxy-D-ribose 1-phosphate (R02748, EC 2.4.2.1). Catalysed by purine-nucleoside phosphorylase: deoD.
- IDP <=> ITP. ATP + IDP <=> ADP + ITP (R00722, EC 2.7.4.6). Catalysed by nucleoside-diphosphate kinase: ndk.
- dAMP <=> dADP. ATP + dAMP <=> ADP + dADP (R01547, EC 2.7.4.3). Catalysed by adenylate kinase: adk.
- Deoxyadenosine => Deoxyinosine. Deoxyadenosine + H2O <=> Deoxyinosine + Ammonia (R02556, EC 3.5.4.4). Catalysed by adenosine deaminase: AW25_1328.
- Deoxyadenosine <=> Adenine. Deoxyadenosine + Orthophosphate <=> Adenine + 2-Deoxy-D-ribose 1-phosphate (R02557, EC 2.4.2.1). Catalysed by purine-nucleoside phosphorylase: deoD.

The pathway described above: Nucleotide metabolism - Francisella tularensis subsp. novicida U112
KEGG pathway ftx01232
Class: Pathway map

Modules complete in this genome
- Adenine ribonucleotide biosynthesis, IMP => ADP,ATP (M00049)
- Guanine ribonucleotide biosynthesis, IMP => GDP,GTP (M00050)
- Pyrimidine ribonucleotide biosynthesis, UMP => UDP/UTP,CDP/CTP (M00052)
- Deoxyribonucleotide biosynthesis, ADP/GDP/CDP/UDP => dATP/dGTP/dCTP/dUTP (M00053)
- Pyrimidine deoxyribonucleotide biosynthesis, UDP => dTTP (M00938)
